One subsystem of Model Exported from COBRA Toolbox (emilpaulitz/PCM), a genome-scale metabolic model of an organism or community that the file does not name: 43 reactions and 22 genes.

reaction | equation | compartment | EC | gene rule | PMID
D-Fructose-1,6-bisphosphate 1-phosphohydrolase | H2O, water + Fructose 1,6-bisphosphate + 4.18011 prot_G00876 -> Orthophosphate + 2 H+, proton + D-Fructose 6-phosphate | chloroplast | 3.1.3.11 | ATSah_0_3G49330 | -
D-glyceraldehyde-3-phosphate:NADP+ oxidoreductase (phosphorylating) | NADPH + H+, proton + 3-Phospho-D-glyceroyl phosphate + 0.0234215 prot_G00873 -> NADP+ + Orthophosphate + Glyceraldehyde 3-phosphate | chloroplast | 1.2.1.13, 1.2.1.59 | ATSah_0_3G35530 | -
D-glyceraldehyde-3-phosphate aldose-ketose-isomerase | Glyceraldehyde 3-phosphate + 0.00227585 prot_G00517 -> glycerone phosphate | chloroplast | 5.3.1.1 | ATSah_0_2G22400 | -
D-glyceraldehyde-3-phosphate aldose-ketose-isomerase (reversible) | glycerone phosphate + 0.00710571 prot_G00517 -> Glyceraldehyde 3-phosphate | chloroplast | 5.3.1.1 | ATSah_0_2G22400 | -
D-Fructose 6-phosphate:D-glyceraldehyde-3-phosphate glycolaldehyde transferase | D-Fructose 6-phosphate + Glyceraldehyde 3-phosphate + 0.173234 prot_G00594 -> 2 H+, proton + Xylulose 5-phosphate + Erythrose 4-phosphate | chloroplast | 2.2.1.1 | ATSah_0_2G45450 | -
D-glyceraldehyde-3-phosphate:NADP+ oxidoreductase (phosphorylating) | NADPH + H+, proton + 3-Phospho-D-glyceroyl phosphate + 0.0262384 prot_G00355 + 0.0236224 prot_G00389 -> NADP+ + Orthophosphate + Glyceraldehyde 3-phosphate | chloroplast | 1.2.1.13, 1.2.1.59 | ATSah_0_1G21740 and ATSah_0_1G41910 | -
D-Fructose 6-phosphate:D-glyceraldehyde-3-phosphate glycolaldehyde transferase | D-Fructose 6-phosphate + Glyceraldehyde 3-phosphate + 0.173354 prot_G00765 -> 2 H+, proton + Xylulose 5-phosphate + Erythrose 4-phosphate | chloroplast | 2.2.1.1 | ATSah_0_3G55630 | -
D-glyceraldehyde-3-phosphate:NADP+ oxidoreductase (phosphorylating) | NADPH + H+, proton + 3-Phospho-D-glyceroyl phosphate + 0.0236224 prot_G00389 + 0.0234215 prot_G00873 -> NADP+ + Orthophosphate + Glyceraldehyde 3-phosphate | chloroplast | 1.2.1.13, 1.2.1.59 | ATSah_0_1G21740 and ATSah_0_3G35530 | -
D-fructose-1,6-bisphosphate D-glyceraldehyde-3-phosphate-lyase (glycerone-phosphate-forming) (reversible) | 4 H+, proton + glycerone phosphate + Glyceraldehyde 3-phosphate + 1.22417 prot_G00412 -> Fructose 1,6-bisphosphate | chloroplast | 4.1.2.13 | ATSah_0_2G11560 | -
D-fructose-1,6-bisphosphate D-glyceraldehyde-3-phosphate-lyase (glycerone-phosphate-forming) | Fructose 1,6-bisphosphate + 0.151835 prot_G00412 -> 4 H+, proton + glycerone phosphate + Glyceraldehyde 3-phosphate | chloroplast | 4.1.2.13 | ATSah_0_2G11560 | -
D-glyceraldehyde-3-phosphate:NADP+ oxidoreductase (phosphorylating) | NADPH + H+, proton + 3-Phospho-D-glyceroyl phosphate + 0.0262384 prot_G00355 + 0.0234215 prot_G00873 -> NADP+ + Orthophosphate + Glyceraldehyde 3-phosphate | chloroplast | 1.2.1.13, 1.2.1.59 | ATSah_0_1G41910 and ATSah_0_3G35530 | -
D-fructose-1,6-bisphosphate D-glyceraldehyde-3-phosphate-lyase (glycerone-phosphate-forming) (reversible) | 4 H+, proton + glycerone phosphate + Glyceraldehyde 3-phosphate + 1.24014 prot_G00443 -> Fructose 1,6-bisphosphate | chloroplast | 4.1.2.13 | ATSah_0_2G22560 | -
D-fructose-1,6-bisphosphate D-glyceraldehyde-3-phosphate-lyase (glycerone-phosphate-forming) | Fructose 1,6-bisphosphate + 0.153816 prot_G00443 -> 4 H+, proton + glycerone phosphate + Glyceraldehyde 3-phosphate | chloroplast | 4.1.2.13 | ATSah_0_2G22560 | -
D-Fructose 6-phosphate:D-glyceraldehyde-3-phosphate glycolaldehyde transferase (reversible) | 2 H+, proton + Xylulose 5-phosphate + Erythrose 4-phosphate + 0.173234 prot_G00594 -> D-Fructose 6-phosphate + Glyceraldehyde 3-phosphate | chloroplast | 2.2.1.1 | ATSah_0_2G45450 | -
D-fructose-1,6-bisphosphate D-glyceraldehyde-3-phosphate-lyase (glycerone-phosphate-forming) (reversible) | 4 H+, proton + glycerone phosphate + Glyceraldehyde 3-phosphate + 1.24323 prot_G01089 -> Fructose 1,6-bisphosphate | chloroplast | 4.1.2.13 | ATSah_0_4G47090 | -
D-fructose-1,6-bisphosphate D-glyceraldehyde-3-phosphate-lyase (glycerone-phosphate-forming) | Fructose 1,6-bisphosphate + 0.154199 prot_G01089 -> 4 H+, proton + glycerone phosphate + Glyceraldehyde 3-phosphate | chloroplast | 4.1.2.13 | ATSah_0_4G47090 | -
D-Fructose 6-phosphate:D-glyceraldehyde-3-phosphate glycolaldehyde transferase (reversible) | 2 H+, proton + Xylulose 5-phosphate + Erythrose 4-phosphate + 0.173354 prot_G00765 -> D-Fructose 6-phosphate + Glyceraldehyde 3-phosphate | chloroplast | 2.2.1.1 | ATSah_0_3G55630 | -
sedoheptulose 1,7-bisphosphate D-glyceraldehyde-3-phosphate-lyase (reversible) | glycerone phosphate + Erythrose 4-phosphate + 1.22417 prot_G00412 -> Sedoheptulose 1,7-bisphosphate | chloroplast | 4.1.2.13 | ATSah_0_2G11560 | -
sedoheptulose 1,7-bisphosphate D-glyceraldehyde-3-phosphate-lyase | Sedoheptulose 1,7-bisphosphate + 3264.44 prot_G00412 -> glycerone phosphate + Erythrose 4-phosphate | chloroplast | 4.1.2.13 | ATSah_0_2G11560 | -
sedoheptulose 1,7-bisphosphate D-glyceraldehyde-3-phosphate-lyase (reversible) | glycerone phosphate + Erythrose 4-phosphate + 1.24014 prot_G00443 -> Sedoheptulose 1,7-bisphosphate | chloroplast | 4.1.2.13 | ATSah_0_2G22560 | -
sedoheptulose 1,7-bisphosphate D-glyceraldehyde-3-phosphate-lyase | Sedoheptulose 1,7-bisphosphate + 3307.04 prot_G00443 -> glycerone phosphate + Erythrose 4-phosphate | chloroplast | 4.1.2.13 | ATSah_0_2G22560 | -
sedoheptulose 1,7-bisphosphate D-glyceraldehyde-3-phosphate-lyase (reversible) | glycerone phosphate + Erythrose 4-phosphate + 1.24323 prot_G01089 -> Sedoheptulose 1,7-bisphosphate | chloroplast | 4.1.2.13 | ATSah_0_4G47090 | -
sedoheptulose 1,7-bisphosphate D-glyceraldehyde-3-phosphate-lyase | Sedoheptulose 1,7-bisphosphate + 3315.28 prot_G01089 -> glycerone phosphate + Erythrose 4-phosphate | chloroplast | 4.1.2.13 | ATSah_0_4G47090 | -
Sedoheptulose 1,7-bisphosphate 1-phosphohydrolase | H2O, water + Sedoheptulose 1,7-bisphosphate + 2.33591 prot_G00887 -> Orthophosphate + Sedoheptulose 7-phosphate | chloroplast | 3.1.3.11, 3.1.3.37 | ATSah_0_3G51010 | -
D-Ribulose-5-phosphate 3-epimerase (reversible) | Xylulose 5-phosphate + 0.000975235 prot_G01454 -> Ribulose 5-phosphate | chloroplast | 5.1.3.1 | ATSah_0_5G59600 | -
D-Ribulose-5-phosphate 3-epimerase | Ribulose 5-phosphate + 0.000975235 prot_G01454 -> Xylulose 5-phosphate | chloroplast | 5.1.3.1 | ATSah_0_5G59600 | -
Ru5P kinase | Adenosine 5-triphosphate + Ribulose 5-phosphate + 0.0168559 prot_G00067 -> Adenosine 5-diphosphate + H+, proton + Ribulose 1,5-bisphosphate | chloroplast | 2.7.1.19 | ATSah_0_1G38530 | -
ATP:3-phospho-D-glycerate 1-phosphotransferase (reversible) | Adenosine 5-diphosphate + 3-Phospho-D-glyceroyl phosphate + 0.00435667 prot_G00035 -> Adenosine 5-triphosphate + 3-Phosphoglycerate | chloroplast | 2.7.2.3 | ATSah_0_1G50630 | -
ATP:3-phospho-D-glycerate 1-phosphotransferase | Adenosine 5-triphosphate + 3-Phosphoglycerate + 0.135432 prot_G00035 -> Adenosine 5-diphosphate + 3-Phospho-D-glyceroyl phosphate | chloroplast | 2.7.2.3 | ATSah_0_1G50630 | -
ATP:3-phospho-D-glycerate 1-phosphotransferase (reversible) | Adenosine 5-diphosphate + 3-Phospho-D-glyceroyl phosphate + 0.00436922 prot_G00665 -> Adenosine 5-triphosphate + 3-Phosphoglycerate | chloroplast | 2.7.2.3 | ATSah_0_3G21620 | -
ATP:3-phospho-D-glycerate 1-phosphotransferase | Adenosine 5-triphosphate + 3-Phosphoglycerate + 0.135823 prot_G00665 -> Adenosine 5-diphosphate + 3-Phospho-D-glyceroyl phosphate | chloroplast | 2.7.2.3 | ATSah_0_3G21620 | -
RuBisCO | H2O, water + Ribulose 1,5-bisphosphate + CO2, carbon dioxide + 1.14905 prot_G00331 + 3.0458 prot_G01691 -> 2 H+, proton + 2 3-Phosphoglycerate + rubisco carboxylation/oxygenation constraint | chloroplast | 4.1.1.39 | ATSah_0_CG10300 and ATSah_0_1G59540 | -
RuBisCO | H2O, water + Ribulose 1,5-bisphosphate + CO2, carbon dioxide + 1.15257 prot_G01420 + 3.0458 prot_G01640 -> 2 H+, proton + 2 3-Phosphoglycerate + rubisco carboxylation/oxygenation constraint | chloroplast | 4.1.1.39 | ATSah_0_CG10820 and ATSah_0_5G37610 | -
RuBisCO | H2O, water + Ribulose 1,5-bisphosphate + CO2, carbon dioxide + 1.15447 prot_G01368 + 3.0458 prot_G01600 -> 2 H+, proton + 2 3-Phosphoglycerate + rubisco carboxylation/oxygenation constraint | chloroplast | 4.1.1.39 | ATSah_0_CG10840 and ATSah_0_5G37600 | -
RuBisCO | H2O, water + Ribulose 1,5-bisphosphate + CO2, carbon dioxide + 1.15257 prot_G01420 + 3.0458 prot_G01600 -> 2 H+, proton + 2 3-Phosphoglycerate + rubisco carboxylation/oxygenation constraint | chloroplast | 4.1.1.39 | ATSah_0_CG10840 and ATSah_0_5G37610 | -
RuBisCO | H2O, water + Ribulose 1,5-bisphosphate + CO2, carbon dioxide + 1.14905 prot_G00331 + 3.0458 prot_G01678 -> 2 H+, proton + 2 3-Phosphoglycerate + rubisco carboxylation/oxygenation constraint | chloroplast | 4.1.1.39 | ATSah_0_CG10740 and ATSah_0_1G59540 | -
RuBisCO | H2O, water + Ribulose 1,5-bisphosphate + CO2, carbon dioxide + 1.14905 prot_G00331 + 3.0458 prot_G01640 -> 2 H+, proton + 2 3-Phosphoglycerate + rubisco carboxylation/oxygenation constraint | chloroplast | 4.1.1.39 | ATSah_0_CG10820 and ATSah_0_1G59540 | -
RuBisCO | H2O, water + Ribulose 1,5-bisphosphate + CO2, carbon dioxide + 1.14905 prot_G00331 + 3.0458 prot_G01600 -> 2 H+, proton + 2 3-Phosphoglycerate + rubisco carboxylation/oxygenation constraint | chloroplast | 4.1.1.39 | ATSah_0_CG10840 and ATSah_0_1G59540 | -
RuBisCO | H2O, water + Ribulose 1,5-bisphosphate + CO2, carbon dioxide + 1.15447 prot_G01368 + 3.0458 prot_G01691 -> 2 H+, proton + 2 3-Phosphoglycerate + rubisco carboxylation/oxygenation constraint | chloroplast | 4.1.1.39 | ATSah_0_CG10300 and ATSah_0_5G37600 | -
RuBisCO | H2O, water + Ribulose 1,5-bisphosphate + CO2, carbon dioxide + 1.15257 prot_G01420 + 3.0458 prot_G01691 -> 2 H+, proton + 2 3-Phosphoglycerate + rubisco carboxylation/oxygenation constraint | chloroplast | 4.1.1.39 | ATSah_0_CG10300 and ATSah_0_5G37610 | -
RuBisCO | H2O, water + Ribulose 1,5-bisphosphate + CO2, carbon dioxide + 1.15447 prot_G01368 + 3.0458 prot_G01678 -> 2 H+, proton + 2 3-Phosphoglycerate + rubisco carboxylation/oxygenation constraint | chloroplast | 4.1.1.39 | ATSah_0_CG10740 and ATSah_0_5G37600 | -
RuBisCO | H2O, water + Ribulose 1,5-bisphosphate + CO2, carbon dioxide + 1.15257 prot_G01420 + 3.0458 prot_G01678 -> 2 H+, proton + 2 3-Phosphoglycerate + rubisco carboxylation/oxygenation constraint | chloroplast | 4.1.1.39 | ATSah_0_CG10740 and ATSah_0_5G37610 | -
RuBisCO | H2O, water + Ribulose 1,5-bisphosphate + CO2, carbon dioxide + 1.15447 prot_G01368 + 3.0458 prot_G01640 -> 2 H+, proton + 2 3-Phosphoglycerate + rubisco carboxylation/oxygenation constraint | chloroplast | 4.1.1.39 | ATSah_0_CG10820 and ATSah_0_5G37600 | -

Genes: ATSah_0_3G49330, ATSah_0_2G22400, ATSah_0_3G35530, ATSah_0_1G21740, ATSah_0_1G41910, ATSah_0_2G45450, ATSah_0_3G55630, ATSah_0_2G11560, ATSah_0_2G22560, ATSah_0_4G47090, ATSah_0_1G50630, ATSah_0_3G21620, ATSah_0_5G59600, ATSah_0_3G51010, ATSah_0_CG10300, ATSah_0_1G59540, ATSah_0_CG10820, ATSah_0_5G37610, ATSah_0_CG10840, ATSah_0_5G37600, ATSah_0_CG10740, ATSah_0_1G38530

Subsystem: MetaCyc:Calvin-Benson-Bassham cycle